One subsystem of model_Cauris2020 (icakin/Candidas), a genome-scale metabolic model of an organism or community that the file does not name: 326 reactions and 286 genes (part 2 of 3).

110. L-2-Aminoadipate 6-semialdehyde + NADP+ + H2O => L-2-Aminoadipate + NADPH + H+, EC 1.2.1.31
   C04076_L-2-Aminoadipate 6-semialdehyde + C00006_NADP+ + C00001 → C00956_L-2-Aminoadipate + C00005_NADPH + C00080_H+  (cytoplasmic)
   Genes: CJI97_003346
   KEGG R03103

111. Very-long-chain (3R)-3-hydroxyacyl-CoA + NADP+ <=> Very-long-chain 3-oxoacyl-CoA + NADPH + H+, EC 1.1.1.330
   C20878_Very-long-chain (3R)-3-hydroxyacyl-CoA + C00006_NADP+ ⇌ C00005_NADPH + C20877_Very-long-chain 3-oxoacyl-CoA + C00080_H+  (cytoplasmic)
   Genes: CJI97_002045
   KEGG R10826

112. NADPH + H+ + 4-Phospho-L-aspartate => Orthophosphate + NADP+ + L-Aspartate 4-semialdehyde, EC 1.2.1.11
   C00005_NADPH + C00080_H+ + C03082_4-Phospho-L-aspartate → C00441_L-Aspartate 4-semialdehyde + C00009_Orthophosphate + C00006_NADP+  (cytoplasmic)
   Genes: CJI97_003721
   KEGG R02291

113. Prephenate + NADP+ => 3-(4-Hydroxyphenyl)pyruvate + CO2 + NADPH + H+, EC 1.3.1.13
   C00254_Prephenate + C00006_NADP+ → C00005_NADPH + C01179_3-(4-Hydroxyphenyl)pyruvate + C00080_H+ + C00011  (cytoplasmic)
   Genes: CJI97_001216
   KEGG R01730

114. Episterone + NADPH + H+ <=> Episterol + NADP+, EC 2.7.1.40
   C00005_NADPH + C22122_Episterone + C00080_H+ ⇌ C00006_NADP+ + C15777_Episterol  (cytoplasmic)
   Genes: CJI97_003705
   KEGG R12400

115. Avenastenone + NADPH + H+ <=> Delta7-Avenasterol + NADP+, EC 1.1.1.270
   C00005_NADPH + C00080_H+ + C22123_Avenastenone ⇌ C00006_NADP+ + C15782_Delta7-Avenasterol  (cytoplasmic)
   Genes: CJI97_004310
   KEGG R12401

116. NADP+ + beta-D-Glucose 6-phosphate => NADPH + H+ + D-Glucono-1,5-lactone 6-phosphate, EC 1.1.1.363
   C01172_beta-D-Glucose 6-phosphate + C00006_NADP+ → C00005_NADPH + C01236_D-Glucono-1,5-lactone 6-phosphate + C00080_H+  (cytoplasmic)
   KEGG R02736

117. (S)-1-Pyrroline-5-carboxylate + NADPH + H+ => L-Proline + NADP+, EC 1.5.1.2
   C00005_NADPH + C00080_H+ + C03912_(S)-1-Pyrroline-5-carboxylate → C00148_L-Proline + C00006_NADP+  (cytoplasmic)
   Genes: CJI97_003584
   KEGG R01251

118. (S)-3-Hydroxy-3-methylglutaryl-CoA + 2 NADPH + 2 H+ => (R)-Mevalonate + CoA + 2 NADP+, EC 1.1.1.34
   2 C00005_NADPH + C00356_(S)-3-Hydroxy-3-methylglutaryl-CoA + 2 C00080_H+ → C00418_(R)-Mevalonate + C00010_CoA + 2 C00006_NADP+  (cytoplasmic)
   Genes: CJI97_003299
   KEGG R02082

119. OPC4-CoA + Acetyl-CoA <=> CoA + 3-Oxo-OPC6-CoA, EC 2.3.1.16
   C00024_Acetyl-CoA + C16335_OPC4-CoA ⇌ C16334_3-Oxo-OPC6-CoA + C00010_CoA  (cytoplasmic)
   Genes: CJI97_001120
   KEGG R07895

120. 7-Methyl-3-oxo-6-octenoyl-CoA + CoA <=> 5-Methylhex-4-enoyl-CoA + Acetyl-CoA, EC 2.3.1.16
   C00010_CoA + C16466_7-Methyl-3-oxo-6-octenoyl-CoA ⇌ C00024_Acetyl-CoA + C16470_5-Methylhex-4-enoyl-CoA  (cytoplasmic)
   Genes: CJI97_001120
   KEGG R08091

121. Acetyl-CoA + L-Glutamate 5-semialdehyde <=> CoA + N-Acetyl-L-glutamate 5-semialdehyde, EC 2.3.1.271
   C00024_Acetyl-CoA + C01165_L-Glutamate 5-semialdehyde ⇌ C00010_CoA + C01250_N-Acetyl-L-glutamate 5-semialdehyde  (cytoplasmic)
   Genes: CJI97_002267 or CJI97_002268
   KEGG R12085

122. Propanoyl-CoA + Acetyl-CoA <=> CoA + 2-Methylacetoacetyl-CoA, EC 2.3.1.9, 2.3.1.16
   C00024_Acetyl-CoA + C00100_Propanoyl-CoA ⇌ C00010_CoA + C03344_2-Methylacetoacetyl-CoA  (cytoplasmic)
   Genes: CJI97_001120 or CJI97_005638 or CJI97_005634 or CJI97_003804
   KEGG R00927

123. OPC6-CoA + Acetyl-CoA <=> CoA + 3-Oxo-OPC8-CoA, EC 2.3.1.16
   C16331_OPC6-CoA + C00024_Acetyl-CoA ⇌ C00010_CoA + C16330_3-Oxo-OPC8-CoA  (cytoplasmic)
   Genes: CJI97_001120
   KEGG R07891

124. ATP + Acetate + CoA => AMP + Diphosphate + Acetyl-CoA, EC 6.2.1.1
   C00002_ATP + C00010_CoA + C00033_Acetate → C00024_Acetyl-CoA + C00020_AMP + C00013_Diphosphate  (cytoplasmic)
   Genes: CJI97_003440 or CJI97_004025
   KEGG R00235

125. ATP + D-Ribose 5-phosphate <=> AMP + 5-Phospho-alpha-D-ribose 1-diphosphate, EC 2.7.6.1
   C00002_ATP + C00117_D-Ribose 5-phosphate ⇌ C00020_AMP + C00119_5-Phospho-alpha-D-ribose 1-diphosphate  (cytoplasmic)
   Genes: CJI97_001307 or CJI97_004261 or CJI97_002433 or CJI97_000019
   KEGG R01049

126. 1-(5-Phospho-D-ribosyl)-ATP + Diphosphate => ATP + 5-Phospho-alpha-D-ribose 1-diphosphate, EC 2.4.2.17
   C00002_ATP + C00119_5-Phospho-alpha-D-ribose 1-diphosphate → C00013_Diphosphate + C02739_1-(5-Phospho-D-ribosyl)-ATP  (cytoplasmic)
   Genes: CJI97_005329
   KEGG R01071

127. 1-(5-Phospho-D-ribosyl)-ATP + H2O => Phosphoribosyl-AMP + Diphosphate, EC 3.6.1.31
   C02739_1-(5-Phospho-D-ribosyl)-ATP + C00001 → C02741_Phosphoribosyl-AMP + C00013_Diphosphate  (cytoplasmic)
   KEGG R04035

128. N-(5-Phospho-D-ribosyl)anthranilate + Diphosphate => Anthranilate + 5-Phospho-alpha-D-ribose 1-diphosphate, EC 2.4.2.18
   C00108_Anthranilate + C00119_5-Phospho-alpha-D-ribose 1-diphosphate → C04302_N-(5-Phospho-D-ribosyl)anthranilate + C00013_Diphosphate  (cytoplasmic)
   Genes: CJI97_003855
   KEGG R01073

129. N-(5-Phospho-D-ribosyl)anthranilate <=> 1-(2-Carboxyphenylamino)-1-deoxy-D-ribulose 5-phosphate, EC 5.3.1.24
   C04302_N-(5-Phospho-D-ribosyl)anthranilate ⇌ C01302_1-(2-Carboxyphenylamino)-1-deoxy-D-ribulose 5-phosphate  (cytoplasmic)
   Genes: CJI97_001334
   KEGG R03509

130. 1-(2-Carboxyphenylamino)-1-deoxy-D-ribulose 5-phosphate => H2O + CO2 + Indoleglycerol phosphate, EC 1.1.1.50
   C01302_1-(2-Carboxyphenylamino)-1-deoxy-D-ribulose 5-phosphate → C03506_Indoleglycerol phosphate + C00001 + C00011  (cytoplasmic)
   Genes: CJI97_003979
   KEGG R03508

131. GTP + 3 H2O => Formate + 2,5-Diamino-6-(5-phospho-D-ribosylamino)pyrimidin-4(3H)-one + Diphosphate, EC 3.5.4.25
   C00044_GTP + 3 C00001 → C00058_Formate + C01304_2,5-Diamino-6-(5-phospho-D-ribosylamino)pyrimidin-4(3H)-one + C00013_Diphosphate  (cytoplasmic)
   Genes: CJI97_001993
   KEGG R00425

132. Obtusifoliol + 3 [Reduced NADPH---hemoprotein reductase] + 3 Oxygen <=> 4alpha-Methyl-5alpha-ergosta-8,14,24(28)-trien-3beta-ol + Formate + 3 [Oxidized NADPH---hemoprotein reductase] + 4 H2O, EC 1.14.14.154
   3 C03024_[Reduced NADPH---hemoprotein reductase] + 3 C00007_Oxygen + C01943_Obtusifoliol + 6 C00080_H+ ⇌ C00058_Formate + C11508_4alpha-Methyl-5alpha-ergosta-8,14,24(28)-trien-3beta-ol + 4 C00001 + 3 C03161_[Oxidized NADPH---hemoprotein reductase]  (cytoplasmic)
   Genes: CJI97_001156
   KEGG R05731

133. 2 H2O + Starch => 2 D-Glucose, EC 3.2.1.20
   C00369_Starch + 2 C00001 → 2 C00031_D-Glucose  (cytoplasmic)
   Genes: CJI97_004008 or CJI97_001304 or CJI97_001351
   KEGG R01790

134. 5,10-Methylenetetrahydrofolate + Glycine + H2O <=> Tetrahydrofolate + L-Serine, EC 2.1.2.1
   C00037_Glycine + C00143_5,10-Methylenetetrahydrofolate + C00001 ⇌ C00101_Tetrahydrofolate + C00065_L-Serine  (cytoplasmic)
   Genes: CJI97_005307 or CJI97_003863
   KEGG R00945

135. L-Serine + Indole => L-Tryptophan + H2O, EC 4.2.1.122, 4.2.1.20
   C00065_L-Serine + C00463_Indole → C00078_L-Tryptophan + C00001  (cytoplasmic)
   Genes: CJI97_003425 or CJI97_003424
   KEGG R00674

136. Hydroxymethylbilane <=> Uroporphyrinogen I + H2O
   C01024_Hydroxymethylbilane ⇌ C05766_Uroporphyrinogen I + C00001  (cytoplasmic)
   KEGG R03166

137. 6-Hydroxyprotopine <=> Dihydrosanguinarine + 2 H2O
   C05190_6-Hydroxyprotopine ⇌ C05191_Dihydrosanguinarine + 2 C00001  (cytoplasmic)
   KEGG R04701

138. Coproporphyrinogen III + Oxygen <=> Protoporphyrinogen IX + 2 CO2 + 2 H2O, EC 1.3.3.3
   C00007_Oxygen + C03263_Coproporphyrinogen III ⇌ C01079_Protoporphyrinogen IX + 2 C00011 + 2 C00001  (cytoplasmic)
   Genes: CJI97_001445
   KEGG R03220

139. L-Arginine + H2O <=> L-Ornithine + Urea, EC 3.5.3.1
   C00062_L-Arginine + C00001 ⇌ C00086_Urea + C00077_L-Ornithine  (cytoplasmic)
   Genes: CJI97_004354
   KEGG R00551

140. Carbamoyl phosphate + L-Ornithine => Orthophosphate + L-Citrulline, EC 2.1.3.3
   C00077_L-Ornithine + C00169_Carbamoyl phosphate → C00009_Orthophosphate + C00327_L-Citrulline  (cytoplasmic)
   Genes: CJI97_004654
   KEGG R01398

141. ATP + L-Citrulline + L-Aspartate => AMP + Diphosphate + N-(L-Arginino)succinate, EC 6.3.4.5
   C00049_L-Aspartate + C00002_ATP + C00327_L-Citrulline → C00020_AMP + C03406_N-(L-Arginino)succinate + C00013_Diphosphate  (cytoplasmic)
   Genes: CJI97_000687
   KEGG R01954

142. N-(L-Arginino)succinate <=> Fumarate + L-Arginine, EC 4.3.2.1
   C03406_N-(L-Arginino)succinate ⇌ C00062_L-Arginine + C00122_Fumarate  (cytoplasmic)
   Genes: CJI97_002308
   KEGG R01086

143. 1-(5'-Phosphoribosyl)-5-amino-4-(N-succinocarboxamide)-imidazole <=> Fumarate + 1-(5'-Phosphoribosyl)-5-amino-4-imidazolecarboxamide, EC 4.3.2.2
   C04823_1-(5'-Phosphoribosyl)-5-amino-4-(N-succinocarboxamide)-imidazole ⇌ C00122_Fumarate + C04677_1-(5'-Phosphoribosyl)-5-amino-4-imidazolecarboxamide  (cytoplasmic)
   Genes: CJI97_000801
   KEGG R04559

144. N-(5'-Phospho-D-1'-ribulosylformimino)-5-amino-1-(5''-phospho-D-ribosyl)-4-imidazolecarboxamide + L-Glutamine => D-erythro-1-(Imidazol-4-yl)glycerol 3-phosphate + 1-(5'-Phosphoribosyl)-5-amino-4-imidazolecarboxamide + L-Glutamate, EC 4.3.2.10
   C04666_D-erythro-1-(Imidazol-4-yl)glycerol 3-phosphate + C00025_L-Glutamate + C04677_1-(5'-Phosphoribosyl)-5-amino-4-imidazolecarboxamide → C04916_N-(5'-Phospho-D-1'-ribulosylformimino)-5-amino-1-(5''-phospho-D-ribosyl)-4-imidazolecarboxamide + C00064_L-Glutamine  (cytoplasmic)
   Genes: CJI97_003946
   KEGG R04558

145. ATP + 5'-Phosphoribosyl-N-formylglycinamide + L-Glutamine + H2O => ADP + Orthophosphate + 2-(Formamido)-N1-(5'-phosphoribosyl)acetamidine + L-Glutamate, EC 6.3.5.3
   C00002_ATP + C00064_L-Glutamine + C04376_5'-Phosphoribosyl-N-formylglycinamide + C00001 → C00008_ADP + C04640_2-(Formamido)-N1-(5'-phosphoribosyl)acetamidine + C00009_Orthophosphate + C00025_L-Glutamate  (cytoplasmic)
   Genes: CJI97_002160
   KEGG R04463

146. N-Acetylornithine + 2-Oxoglutarate <=> N-Acetyl-L-glutamate 5-semialdehyde + L-Glutamate, EC 2.6.1.11
   C00437_N-Acetylornithine + C00026_2-Oxoglutarate ⇌ C00025_L-Glutamate + C01250_N-Acetyl-L-glutamate 5-semialdehyde  (cytoplasmic)
   Genes: CJI97_005293
   KEGG R02283

147. ATP + tRNA(Glu) + L-Glutamate => Diphosphate + L-Glutamyl-tRNA(Glu) + AMP, EC 6.1.1.24
   C01641_tRNA(Glu) + C00002_ATP + C00025_L-Glutamate → C00020_AMP + C00013_Diphosphate + C02987_L-Glutamyl-tRNA(Glu)  (cytoplasmic)
   Genes: CJI97_000356 or CJI97_001450
   KEGG R05578

148. Glycine + 2-Oxoglutarate <=> Glyoxylate + L-Glutamate, EC 2.6.1.44, 2.6.1.4
   C00037_Glycine + C00026_2-Oxoglutarate ⇌ C00048_Glyoxylate + C00025_L-Glutamate  (cytoplasmic)
   Genes: CJI97_002064
   KEGG R00372

149. L-Histidinol phosphate + 2-Oxoglutarate <=> 3-(Imidazol-4-yl)-2-oxopropyl phosphate + L-Glutamate, EC 2.6.1.9
   C00026_2-Oxoglutarate + C01100_L-Histidinol phosphate ⇌ C00025_L-Glutamate + C01267_3-(Imidazol-4-yl)-2-oxopropyl phosphate  (cytoplasmic)
   Genes: CJI97_003604
   KEGG R03243

150. L-Phenylalanine + 2-Oxoglutarate <=> Phenylpyruvate + L-Glutamate, EC 2.6.1.57, 2.6.1.5, 2.6.1.1, 2.6.1.9
   C00026_2-Oxoglutarate + C00079_L-Phenylalanine ⇌ C00166_Phenylpyruvate + C00025_L-Glutamate  (cytoplasmic)
   Genes: CJI97_003294 or CJI97_003604 or CJI97_002021 or CJI97_002735 or CJI97_000460 or CJI97_000767
   KEGG R00694

151. L-Tyrosine + 2-Oxoglutarate <=> 3-(4-Hydroxyphenyl)pyruvate + L-Glutamate, EC 2.6.1.57, 2.6.1.5, 2.6.1.1, 2.6.1.9
   C00082_L-Tyrosine + C00026_2-Oxoglutarate ⇌ C01179_3-(4-Hydroxyphenyl)pyruvate + C00025_L-Glutamate  (cytoplasmic)
   Genes: CJI97_002021 or CJI97_003294 or CJI97_003604 or CJI97_000460 or CJI97_002735 or CJI97_000767
   KEGG R00734

152. 2-Oxoglutarate + L-Valine <=> L-Glutamate + 3-Methyl-2-oxobutanoic acid, EC 2.6.1.42, 2.6.1.6
   C00183_L-Valine + C00026_2-Oxoglutarate ⇌ C00141_3-Methyl-2-oxobutanoic acid + C00025_L-Glutamate  (cytoplasmic)
   Genes: CJI97_001997 or CJI97_002228
   KEGG R01214

153. Acetyl-CoA + L-Glutamate => CoA + N-Acetyl-L-glutamate, EC 2.3.1.1
   C00024_Acetyl-CoA + C00025_L-Glutamate → C00010_CoA + C00624_N-Acetyl-L-glutamate  (cytoplasmic)
   Genes: CJI97_004770 or CJI97_003953
   KEGG R00259

154. (+)-7-Isojasmonic acid CoA + Acetyl-CoA <=> CoA + 3-Oxo-OPC4-CoA, EC 1.2.1.3
   C00024_Acetyl-CoA + C16339_(+)-7-Isojasmonic acid CoA ⇌ C00010_CoA + C16338_3-Oxo-OPC4-CoA  (cytoplasmic)
   Genes: CJI97_002153 or CJI97_004793 or CJI97_003161 or CJI97_003239 or CJI97_002791 or CJI97_001455 or CJI97_001776
   KEGG R07899

155. 5-Methyl-3-oxo-4-hexenoyl-CoA + CoA <=> 3-Methylcrotonyl-CoA + Acetyl-CoA, EC 2.3.1.16
   C00010_CoA + C16471_5-Methyl-3-oxo-4-hexenoyl-CoA ⇌ C00024_Acetyl-CoA + C03069_3-Methylcrotonyl-CoA  (cytoplasmic)
   Genes: CJI97_001120
   KEGG R08095

156. ATP + Acetyl-CoA + H+ + HCO3- => Orthophosphate + ADP + Malonyl-CoA, EC 6.4.1.2
   C00024_Acetyl-CoA + C00002_ATP + C00080_H+ + C00288_HCO3- → C00008_ADP + C00009_Orthophosphate + C00083_Malonyl-CoA  (cytoplasmic)
   Genes: CJI97_001038
   KEGG R00742

157. Acetyl-CoA + H2O + Acetoacetyl-CoA => (S)-3-Hydroxy-3-methylglutaryl-CoA + CoA, EC 2.3.3.10
   C00024_Acetyl-CoA + C00332_Acetoacetyl-CoA + C00001 → C00356_(S)-3-Hydroxy-3-methylglutaryl-CoA + C00010_CoA  (cytoplasmic)
   Genes: CJI97_004952
   KEGG R01978

158. 2-Oxoglutarate + CoA + NAD+ => Succinyl-CoA + CO2 + NADH + H+, EC 2.3.1.61
   C00026_2-Oxoglutarate + C00010_CoA + C00003_NAD+ → C00091_Succinyl-CoA + C00004_NADH + C00080_H+ + C00011  (cytoplasmic)
   KEGG R08549

159. Uroporphyrinogen III <=> Coproporphyrinogen III + 4 CO2, EC 4.1.1.37
   C01051_Uroporphyrinogen III ⇌ C03263_Coproporphyrinogen III + 4 C00011  (cytoplasmic)
   Genes: CJI97_001101
   KEGG R03197

160. Uroporphyrinogen I <=> Coproporphyrinogen I + 4 CO2, EC 4.1.1.37
   C05766_Uroporphyrinogen I ⇌ C05768_Coproporphyrinogen I + 4 C00011  (cytoplasmic)
   Genes: CJI97_001101
   KEGG R04972

161. 1-(5-Phospho-D-ribosyl)-5-amino-4-imidazolecarboxylate <=> Aminoimidazole ribotide + CO2, EC 4.1.1.21
   C04751_1-(5-Phospho-D-ribosyl)-5-amino-4-imidazolecarboxylate ⇌ C03373_Aminoimidazole ribotide + C00011  (cytoplasmic)
   Genes: CJI97_004071
   KEGG R04209

162. (1R)-1,4,5,10-Tetrahydrophenazine-1-carboxylate + Oxygen <=> 5,10-Dihydrophenazine + Hydrogen peroxide + CO2
   C00007_Oxygen + C21413_(1R)-1,4,5,10-Tetrahydrophenazine-1-carboxylate ⇌ C00027_Hydrogen peroxide + C21475_5,10-Dihydrophenazine + C00011  (cytoplasmic)
   KEGG R11572

163. Phosphatidylserine <=> Phosphatidylethanolamine + CO2, EC 4.1.1.65
   C02737_Phosphatidylserine ⇌ C00350_Phosphatidylethanolamine + C00011  (cytoplasmic)
   Genes: CJI97_003315 or CJI97_004358
   KEGG R02055

164. S-Adenosyl-L-methionine + Phosphatidylethanolamine => S-Adenosyl-L-homocysteine + Phosphatidyl-N-methylethanolamine, EC 2.1.1.17
   C00350_Phosphatidylethanolamine + C00019_S-Adenosyl-L-methionine → C01241_Phosphatidyl-N-methylethanolamine + C00021_S-Adenosyl-L-homocysteine  (cytoplasmic)
   Genes: CJI97_004246 or CJI97_001926
   KEGG R02056

165. 2-Hexaprenyl-6-methoxy-1,4-benzoquinone + S-Adenosyl-L-methionine <=> 2-Hexaprenyl-3-methyl-6-methoxy-1,4-benzoquinone + S-Adenosyl-L-homocysteine, EC 2.1.1.201
   C00019_S-Adenosyl-L-methionine + C05803_2-Hexaprenyl-6-methoxy-1,4-benzoquinone ⇌ C05804_2-Hexaprenyl-3-methyl-6-methoxy-1,4-benzoquinone + C00021_S-Adenosyl-L-homocysteine  (cytoplasmic)
   Genes: CJI97_003704 or CJI97_004483
   KEGG R04983

166. Cycloartenol + S-Adenosyl-L-methionine <=> 24-Methylidenecycloartanol + S-Adenosyl-L-homocysteine, EC 2.1.1.41
   C00019_S-Adenosyl-L-methionine + C01902_Cycloartenol ⇌ C08830_24-Methylidenecycloartanol + C00021_S-Adenosyl-L-homocysteine  (cytoplasmic)
   Genes: CJI97_005423
   KEGG R07481

167. 2 S-Adenosyl-L-methionine + Uroporphyrinogen III <=> 2 S-Adenosyl-L-homocysteine + Precorrin 2, EC 2.1.1.107
   C01051_Uroporphyrinogen III + 2 C00019_S-Adenosyl-L-methionine ⇌ C02463_Precorrin 2 + 2 C00021_S-Adenosyl-L-homocysteine  (cytoplasmic)
   Genes: CJI97_002076
   KEGG R03194

168. S-Adenosyl-L-methionine + 3-Hexaprenyl-4,5-dihydroxybenzoate <=> S-Adenosyl-L-homocysteine + 3-Hexaprenyl-4-hydroxy-5-methoxybenzoate + H+, EC 2.1.1.114
   C00019_S-Adenosyl-L-methionine + C05200_3-Hexaprenyl-4,5-dihydroxybenzoate ⇌ C05313_3-Hexaprenyl-4-hydroxy-5-methoxybenzoate + C00080_H+ + C00021_S-Adenosyl-L-homocysteine  (cytoplasmic)
   Genes: CJI97_005452
   KEGG R04711

169. 4,21-Dehydrogeissoschizine <=> Cathenamine
   C03677_4,21-Dehydrogeissoschizine ⇌ C11680_Cathenamine + C00080_H+  (cytoplasmic)
   KEGG R05846

170. 2-Polyprenyl-3-methyl-6-methoxy-1,4-benzoquinone + Oxygen <=> 2-Polyprenyl-3-methyl-5-hydroxy-6-methoxy-1,4-benzoquinone + Acceptor + H2O, EC 1.14.99.60
   C00007_Oxygen + C17561_2-Polyprenyl-3-methyl-6-methoxy-1,4-benzoquinone + 2 C00080_H+ ⇌ C17562_2-Polyprenyl-3-methyl-5-hydroxy-6-methoxy-1,4-benzoquinone + C00001  (cytoplasmic)
   KEGG R08775

171. 4 Porphobilinogen + H2O => Hydroxymethylbilane + 4 Ammonia, EC 2.5.1.61
   4 C00931_Porphobilinogen + C00001 → 4 C00014_Ammonia + C01024_Hydroxymethylbilane  (cytoplasmic)
   Genes: CJI97_003812
   KEGG R00084

172. ATP + L-Aspartate + Ammonia => AMP + Diphosphate + L-Asparagine, EC 6.3.1.1, 6.3.5.4
   C00049_L-Aspartate + C00014_Ammonia + C00002_ATP → C00152_L-Asparagine + C00020_AMP + C00013_Diphosphate  (cytoplasmic)
   Genes: CJI97_001973
   KEGG R00483

173. L-Asparagine + H2O => L-Aspartate + Ammonia, EC 3.5.5.4, 3.5.1.1, 3.5.1.38
   C00152_L-Asparagine + C00001 → C00049_L-Aspartate + C00014_Ammonia  (cytoplasmic)
   Genes: CJI97_002819
   KEGG R00485

174. L-Aspartate => beta-Alanine + CO2, EC 4.1.1.15, 4.1.1.11
   C00049_L-Aspartate → C00099_beta-Alanine + C00011  (cytoplasmic)
   Genes: CJI97_001719 or CJI97_001592 or CJI97_002919 or CJI97_002920
   KEGG R00489

175. ATP + (R)-Pantoate + beta-Alanine => AMP + Diphosphate + Pantothenate, EC 6.3.2.1
   C00002_ATP + C00522_(R)-Pantoate + C00099_beta-Alanine → C00020_AMP + C00864_Pantothenate + C00013_Diphosphate  (cytoplasmic)
   Genes: CJI97_004163
   KEGG R02473

176. Oxaloacetate + L-Arogenate <=> L-Aspartate + Prephenate, EC 2.6.1.57, 2.6.1.78
   C00036_Oxaloacetate + C00826_L-Arogenate ⇌ C00049_L-Aspartate + C00254_Prephenate  (cytoplasmic)
   Genes: CJI97_003294
   KEGG R01731

177. ATP + L-Aspartate => ADP + 4-Phospho-L-aspartate, EC 2.7.2.4
   C00049_L-Aspartate + C00002_ATP → C00008_ADP + C03082_4-Phospho-L-aspartate  (cytoplasmic)
   Genes: CJI97_003292 or CJI97_000061
   KEGG R00480

178. ATP + L-Aspartate + L-Glutamine + H2O => AMP + Diphosphate + L-Asparagine + L-Glutamate, EC 6.3.5.4
   C00049_L-Aspartate + C00002_ATP + C00064_L-Glutamine + C00001 → C00152_L-Asparagine + C00020_AMP + C00025_L-Glutamate + C00013_Diphosphate  (cytoplasmic)
   Genes: CJI97_001973
   KEGG R00578

179. L-Leucine + 2-Oxoglutarate <=> 4-Methyl-2-oxopentanoate + L-Glutamate, EC 2.6.1.42, 2.6.1.67, 2.6.1.6
   C00123_L-Leucine + C00026_2-Oxoglutarate ⇌ C00233_4-Methyl-2-oxopentanoate + C00025_L-Glutamate  (cytoplasmic)
   Genes: CJI97_002228 or CJI97_001997
   KEGG R01090

180. L-Ornithine + 2-Oxoglutarate <=> L-Glutamate 5-semialdehyde + L-Glutamate, EC 2.6.1.13
   C00026_2-Oxoglutarate + C00077_L-Ornithine ⇌ C01165_L-Glutamate 5-semialdehyde + C00025_L-Glutamate  (cytoplasmic)
   Genes: CJI97_003590
   KEGG R00667

181. L-Aspartate + 2-Oxoglutarate <=> Oxaloacetate + L-Glutamate, EC 2.6.1.1
   C00049_L-Aspartate + C00026_2-Oxoglutarate ⇌ C00036_Oxaloacetate + C00025_L-Glutamate  (cytoplasmic)
   Genes: CJI97_002021 or CJI97_000767 or CJI97_002735 or CJI97_000460
   KEGG R00355

182. ATP + Oxaloacetate => ADP + Phosphoenolpyruvate + CO2, EC 5.1.1.24
   C00036_Oxaloacetate + C00002_ATP → C00008_ADP + C00074_Phosphoenolpyruvate + C00011  (cytoplasmic)
   KEGG R00341

183. H2O + Acetyl-CoA + Oxaloacetate => CoA + Citrate, EC 2.3.3.3, 2.3.3.1
   C00024_Acetyl-CoA + C00036_Oxaloacetate + C00001 → C00158_Citrate + C00010_CoA  (cytoplasmic)
   KEGG R00351

184. sn-Glycerol 3-phosphate + Acyl-CoA <=> 1-Acyl-sn-glycerol 3-phosphate + CoA, EC 2.3.1.15
   C00040_Acyl-CoA + C00093_sn-Glycerol 3-phosphate ⇌ C00010_CoA + C00681_1-Acyl-sn-glycerol 3-phosphate  (cytoplasmic)
   Genes: CJI97_002079 or CJI97_002902
   KEGG R00851

185. 1-Acyl-sn-glycerol 3-phosphate + Acyl-CoA => Phosphatidate + CoA, EC 2.3.1.51
   C00040_Acyl-CoA + C00681_1-Acyl-sn-glycerol 3-phosphate → C00010_CoA + C00416_Phosphatidate  (cytoplasmic)
   Genes: CJI97_001464 or CJI97_004063
   KEGG R02241

186. CTP + Phosphatidate => Diphosphate + CDP-diacylglycerol, EC 2.7.7.41
   C00416_Phosphatidate + C00063_CTP → C00269_CDP-diacylglycerol + C00013_Diphosphate  (cytoplasmic)
   Genes: CJI97_003191 or CJI97_004756
   KEGG R01799

187. CDP-diacylglycerol + L-Serine <=> CMP + Phosphatidylserine, EC 2.7.8.8
   C00065_L-Serine + C00269_CDP-diacylglycerol ⇌ C02737_Phosphatidylserine + C00055_CMP  (cytoplasmic)
   Genes: CJI97_005379
   KEGG R01800

188. CDP-ethanolamine + 1,2-Diacyl-sn-glycerol <=> CMP + Phosphatidylethanolamine, EC 2.7.8.1
   C00570_CDP-ethanolamine + C00641_1,2-Diacyl-sn-glycerol ⇌ C00350_Phosphatidylethanolamine + C00055_CMP  (cytoplasmic)
   Genes: CJI97_001056
   KEGG R02057

189. Phosphatidylethanolamine + H2O <=> Ethanolamine + Phosphatidate, EC 3.1.4.4
   C00350_Phosphatidylethanolamine + C00001 ⇌ C00416_Phosphatidate + C00189_Ethanolamine  (cytoplasmic)
   Genes: CJI97_001734
   KEGG R02051

190. Phosphatidate + H2O => 1,2-Diacyl-sn-glycerol + Orthophosphate, EC 3.1.3.81, 3.1.3.4
   C00416_Phosphatidate + C00001 → C00009_Orthophosphate + C00641_1,2-Diacyl-sn-glycerol  (cytoplasmic)
   Genes: CJI97_001139 or CJI97_000185 or CJI97_003122 or CJI97_005344 or CJI97_005344 or CJI97_001139 or CJI97_005497 or CJI97_005497
   KEGG R02239

191. CTP + 1,2-Diacyl-sn-glycerol <=> CDP + Phosphatidate, EC 2.7.1.174
   C00641_1,2-Diacyl-sn-glycerol + C00063_CTP ⇌ C00112_CDP + C00416_Phosphatidate  (cytoplasmic)
   Genes: CJI97_003399
   KEGG R09944

192. Phosphatidylcholine + H2O <=> Phosphatidate + Choline, EC 1.1.1.45
   C00080_H+ + C00157_Phosphatidylcholine + C00001 ⇌ C00114_Choline + C00416_Phosphatidate  (cytoplasmic)
   KEGG R01310

193. L-Glutamate 5-semialdehyde => (S)-1-Pyrroline-5-carboxylate + H2O
   C01165_L-Glutamate 5-semialdehyde → C03912_(S)-1-Pyrroline-5-carboxylate + C00001  (cytoplasmic)
   KEGG R03314

194. 2,5-Diamino-6-(5-phospho-D-ribosylamino)pyrimidin-4(3H)-one + H2O => 5-Amino-6-(5'-phosphoribosylamino)uracil + Ammonia, EC 3.5.4.26
   C01304_2,5-Diamino-6-(5-phospho-D-ribosylamino)pyrimidin-4(3H)-one + C00001 → C01268_5-Amino-6-(5'-phosphoribosylamino)uracil + C00014_Ammonia  (cytoplasmic)
   Genes: CJI97_002017
   KEGG R03459

195. H2O + 5,10-Methylenetetrahydrofolate + 3-Methyl-2-oxobutanoic acid <=> Tetrahydrofolate + 2-Dehydropantoate, EC 2.1.2.11
   C00143_5,10-Methylenetetrahydrofolate + C00141_3-Methyl-2-oxobutanoic acid + C00001 ⇌ C00101_Tetrahydrofolate + C00966_2-Dehydropantoate  (cytoplasmic)
   Genes: CJI97_002610
   KEGG R01226

196. 10-Formyltetrahydrofolate + 5'-Phosphoribosylglycinamide <=> Tetrahydrofolate + 5'-Phosphoribosyl-N-formylglycinamide, EC 2.1.2.2
   C03838_5'-Phosphoribosylglycinamide + C00234_10-Formyltetrahydrofolate ⇌ C00101_Tetrahydrofolate + C04376_5'-Phosphoribosyl-N-formylglycinamide  (cytoplasmic)
   Genes: CJI97_002826
   KEGG R04325

197. 5-Methyltetrahydrofolate + L-Homocysteine <=> Tetrahydrofolate + L-Methionine, EC 2.1.1.13
   C00155_L-Homocysteine + C00440_5-Methyltetrahydrofolate ⇌ C00101_Tetrahydrofolate + C00073_L-Methionine  (cytoplasmic)
   KEGG R00946

198. 5-Methyltetrahydropteroyltri-L-glutamate + L-Homocysteine <=> Tetrahydropteroyltri-L-glutamate + L-Methionine, EC 2.1.1.14
   C04489_5-Methyltetrahydropteroyltri-L-glutamate + C00155_L-Homocysteine ⇌ C04144_Tetrahydropteroyltri-L-glutamate + C00073_L-Methionine  (cytoplasmic)
   Genes: CJI97_000382
   KEGG R04405

199. 10-Formyltetrahydrofolate + 1-(5'-Phosphoribosyl)-5-amino-4-imidazolecarboxamide <=> Tetrahydrofolate + 1-(5'-Phosphoribosyl)-5-formamido-4-imidazolecarboxamide, EC 2.1.2.3
   C00234_10-Formyltetrahydrofolate + C04677_1-(5'-Phosphoribosyl)-5-amino-4-imidazolecarboxamide ⇌ C00101_Tetrahydrofolate + C04734_1-(5'-Phosphoribosyl)-5-formamido-4-imidazolecarboxamide  (cytoplasmic)
   Genes: CJI97_002511
   KEGG R04560

200. IMP + H2O <=> 1-(5'-Phosphoribosyl)-5-formamido-4-imidazolecarboxamide, EC 3.5.4.10
   C00130_IMP + C00001 ⇌ C04734_1-(5'-Phosphoribosyl)-5-formamido-4-imidazolecarboxamide  (cytoplasmic)
   Genes: CJI97_002511
   KEGG R01127

201. 2-Polyprenyl-6-methoxyphenol + Oxygen <=> 2-Polyprenyl-6-methoxy-1,4-benzoquinone + H2O
   C00007_Oxygen + C17552_2-Polyprenyl-6-methoxyphenol ⇌ C17560_2-Polyprenyl-6-methoxy-1,4-benzoquinone + C00001  (cytoplasmic)
   KEGG R08773

202. L-Histidinal + H2O + NAD+ => L-Histidine + NADH + H+, EC 1.1.1.23
   C00003_NAD+ + C01929_L-Histidinal + C00001 → C00004_NADH + C00080_H+ + C00135_L-Histidine  (cytoplasmic)
   Genes: CJI97_003537
   KEGG R01163

203. Siroheme + 2 H+ <=> Fe2+ + Sirohydrochlorin, EC 4.99.1.4
   C00748_Siroheme + 2 C00080_H+ ⇌ C05778_Sirohydrochlorin + C14818_Fe2+  (cytoplasmic)
   Genes: CJI97_002076 or CJI97_004689
   KEGG R02864

204. beta-D-Fructose 1,6-bisphosphate + H2O => beta-D-Fructose 6-phosphate + Orthophosphate, EC 3.1.3.11
   C05378_beta-D-Fructose 1,6-bisphosphate + C00001 → C05345_beta-D-Fructose 6-phosphate + C00009_Orthophosphate  (cytoplasmic)
   Genes: CJI97_005247
   KEGG R04780

205. D-Mannose 6-phosphate <=> beta-D-Fructose 6-phosphate, EC 5.3.1.8
   C00275_D-Mannose 6-phosphate ⇌ C05345_beta-D-Fructose 6-phosphate  (cytoplasmic)
   Genes: CJI97_001936
   KEGG R01819

206. alpha-D-Glucose 6-phosphate <=> beta-D-Fructose 6-phosphate, EC 5.3.1.9
   C00668_alpha-D-Glucose 6-phosphate ⇌ C05345_beta-D-Fructose 6-phosphate  (cytoplasmic)
   Genes: CJI97_000809
   KEGG R02740

207. L-2-Aminoadipate 6-semialdehyde + NAD+ + H2O => L-2-Aminoadipate + NADH + H+, EC 1.2.1.31
   C04076_L-2-Aminoadipate 6-semialdehyde + C00003_NAD+ + C00001 → C00956_L-2-Aminoadipate + C00004_NADH + C00080_H+  (cytoplasmic)
   Genes: CJI97_003346
   KEGG R03102

208. 5-Amino-6-(5'-phospho-D-ribitylamino)uracil + H2O => 5-Amino-6-(1-D-ribitylamino)uracil + Orthophosphate, EC 3.1.3.104
   C04454_5-Amino-6-(5'-phospho-D-ribitylamino)uracil + C00001 → C00009_Orthophosphate + C04732_5-Amino-6-(1-D-ribitylamino)uracil  (cytoplasmic)
   KEGG R07280

209. Isocitrate <=> H2O + cis-Aconitate, EC 2.7.1.53
   C00311_Isocitrate ⇌ C00417_cis-Aconitate + C00001  (cytoplasmic)
   KEGG R01900

210. Prephenate => Phenylpyruvate + H2O + CO2, EC 4.2.1.91, 4.2.1.51
   C00254_Prephenate → C00166_Phenylpyruvate + C00001 + C00011  (cytoplasmic)
   Genes: CJI97_001913
   KEGG R01373

211. S-Adenosyl-L-methionine + Phosphatidyl-N-methylethanolamine => S-Adenosyl-L-homocysteine + Phosphatidyl-N-dimethylethanolamine, EC 6.1.1.10
   C00019_S-Adenosyl-L-methionine + C01241_Phosphatidyl-N-methylethanolamine → C04308_Phosphatidyl-N-dimethylethanolamine + C00021_S-Adenosyl-L-homocysteine  (cytoplasmic)
   Genes: CJI97_004359 or CJI97_004463
   KEGG R03424

212. S-Adenosyl-L-methionine + Phosphatidyl-N-dimethylethanolamine => S-Adenosyl-L-homocysteine + Phosphatidylcholine, EC 2.1.1.71
   C00019_S-Adenosyl-L-methionine + C04308_Phosphatidyl-N-dimethylethanolamine → C00157_Phosphatidylcholine + C00021_S-Adenosyl-L-homocysteine  (cytoplasmic)
   Genes: CJI97_001926
   KEGG R01320

213. Protoporphyrinogen IX + 3 Oxygen <=> Protoporphyrin + 3 Hydrogen peroxide, EC 1.3.3.4
   C01079_Protoporphyrinogen IX + 3 C00007_Oxygen ⇌ 3 C00027_Hydrogen peroxide + C02191_Protoporphyrin  (cytoplasmic)
   Genes: CJI97_000326
   KEGG R03222

214. 2 Hydrogen peroxide => 2 H2O + Oxygen, EC 1.11.1.21, 1.11.1.6
   2 C00027_Hydrogen peroxide → C00007_Oxygen + 2 C00001  (cytoplasmic)
   Genes: CJI97_001841
   KEGG R00009

215. 2 Acetyl-CoA => CoA + Acetoacetyl-CoA, EC 2.3.1.9, 2.3.1.16
   2 C00024_Acetyl-CoA → C00010_CoA + C00332_Acetoacetyl-CoA  (cytoplasmic)
   Genes: CJI97_005638 or CJI97_003804 or CJI97_005634 or CJI97_001120
   KEGG R00238

Subsystem: Biosynthesis of secondary metabolites